# Cardiolipin Biosynthesis CL(i-13:0/15:0/24:0/24:0) (SMP0680312)

Organism: Rattus norvegicus
Category: Metabolite Pathway / Metabolic
Propagated by homology from SMP0232767

## Description
Cardiolipin (CL) is an important component of the inner mitochondrial membrane where it constitutes about 20% of the total lipid composition. It is essential for the optimal function of numerous enzymes that are involved in mitochondrial energy metabolism (Wikipedia). Cardiolipin biosynthesis occurs mainly in the mitochondria, but there also exists an alternative synthesis route for CDP-diacylglycerol that takes place in the endoplasmic reticulum. This second route may supplement this pathway. All membrane-localized enzymes are coloured dark green in the image. First, dihydroxyacetone phosphate (or glycerone phosphate) from glycolysis is used by the cytosolic enzyme glycerol-3-phosphate dehydrogenase [NAD(+)] to synthesize sn-glycerol 3-phosphate. Second, the mitochondrial outer membrane enzyme glycerol-3-phosphate acyltransferase esterifies an acyl-group to the sn-1 position of sn-glycerol 3-phosphate to form 1-acyl-sn-glycerol 3-phosphate (lysophosphatidic acid or LPA). Third, the enzyme 1-acyl-sn-glycerol-3-phosphate acyltransferase converts LPA into phosphatidic acid (PA or 1,2-diacyl-sn-glycerol 3-phosphate) by esterifying an acyl-group to the sn-2 position of the glycerol backbone. PA is then transferred to the inner mitochondrial membrane to continue cardiolipin synthesis. Fourth, magnesium-dependent phosphatidate cytidylyltransferase catalyzes the conversion of PA into CDP-diacylglycerol. Fifth, CDP-diacylglycerol--glycerol-3-phosphate 3-phosphatidyltransferase synthesizes phosphatidylglycerophosphate (PGP). Sixth, phosphatidylglycerophosphatase and protein-tyrosine phosphatase dephosphorylates PGP to form phosphatidylglycerol (PG). Last, cardiolipin synthase catalyzes the synthesis of cardiolipin by transferring a phosphatidyl group from a second CDP-diacylglycerol to PG. It requires a divalent metal cation cofactor.

## References
PMID 15057822, PMID 22673903, PMID 15489334, PMID 15632090